ecoli_ed1a (areias03/areias03.github.io), a genome-scale metabolic model of an organism or community that the file does not name: subsystems with one or two reactions
The model file names no subsystems; reactions are grouped by the subsystem or pathway that their identifiers have in BiGG, VMH, KEGG or MetaCyc, so a group may be only a fragment of its pathway.

- (R)-Propane-1,2-diol -> H2O + Propanal in the cytosol. R Propane 1 2 diol dehydratase, no gene assigned.
- CoA + NAD+ + Propanal -> H+ + NADH + Propanoyl-CoA in the cytosol. Methylmalonate-semialdehyde dehydrogenase (propanol) (EC 1.2.1.87), encoded by WP_000997838.1.
Subsystem: 1 2 Propanediol Catabolism

- 2-Dehydro-D-gluconate + ATP + 2 H+ -> 6-Phospho-2-dehydro-D-gluconate + ADP in the cytosol. Dehydrogluconokinase (EC 2.7.1.13), encoded by WP_000048611.1.
- 6-Phospho-2-dehydro-D-gluconate + NADPH <-> 6-Phospho-D-gluconate + 2 H+ + NADP+ in the cytosol. Phosphogluconate 2 dehydrogenase (EC 1.1.1.43), no gene assigned.
Subsystem: Glycolysis

- CoA + 3-Oxoadipyl-CoA -> Acetyl-CoA + Succinyl-CoA in the cytosol. 3-oxoadipyl-CoA thiolase (EC 2.3.1.16, 2.3.1.174), encoded by WP_000656017.1.
Subsystem: Benzoate degradation

- 6 Aminopenicillanic acid [extracellular space] <-> 6 Aminopenicillanic acid [periplasm]. 6 aminopenicillanic acid transport via outer membrane porin, encoded by WP_000738902.1 or WP_000749899.1 or WP_000824361.1 or WP_000865583.1 or WP_000977927.1.
- Penicillin G C16H18N2O4S [extracellular space] <-> Penicillin G C16H18N2O4S [periplasm]. Penicillin transport via outer membrane porin, encoded by WP_000738902.1 or WP_000749899.1 or WP_000824361.1 or WP_000865583.1 or WP_000977927.1.
Subsystem: penicillin breakdown

- NAD+ + Palmitoyl-CoA (n-C16:0CoA) <-> H+ + Trans-Hexadec-2-enoyl-CoA + NADH in the cytosol. Acyl-CoA dehydrogenase (hexadecanoyl-CoA), encoded by WP_000973130.1.
Subsystem: Lipids

- FMN C17H19N4O9P + H2O -> Phosphate + Riboflavin C17H20N4O6 in the cytosol. Acid phosphatase (FMN) (EC 3.1.3.102, 3.1.3.2), encoded by WP_000482901.1 or WP_001213570.1 or WP_012601350.1.
Subsystem: Riboflavin metabolism

- ADPglucose + H2O -> AMP + D-Glucose 1-phosphate + 2 H+ in the cytosol. ADPglucose diphosphatase (EC 3.6.1.13, 3.6.1.21, 3.6.1.9), no gene assigned.
Subsystem: Nucleotides

- ATP + H+ + Selenate -> Adenylylselenate + Diphosphate in the cytosol. Selenate adenylyltransferase (EC 2.7.7.4), no gene assigned.
- Adenylylselenate + ATP -> 3'-Phosphoadenylylselenate + ADP + H+ in the cytosol. Adenylyl-selenate kinase (EC 2.7.1.25), no gene assigned.
Subsystem: Selenoamino acid metabolism

- 5-amino-1-(5-phospho-D-ribosyl)imidazole + H2O -> 4-Amino-5-hydroxymethyl-2-methylpyrimidine + Glycolaldehyde + 0.5 O2 + Phosphate in the cytosol. 4 amino 5 hydroxymethyl 2 methylpyrimidine synthetase, encoded by WP_000406090.1.
Subsystem: Coenzymes and prosthetic groups

- 2-Oxoglutarate + D-Alanine <-> D-Glutamate + Pyruvate in the cytosol. D-alanine transaminase (EC 2.6.1.21), encoded by WP_000048611.1.
Subsystem: Stickland Reaction

- D-Glyceraldehyde + H+ + NADPH <-> Glycerol + NADP+ in the cytosol. Alcohol dehydrogenase  glycerol  NADP (EC 1.1.1.2, 1.1.1.21, 1.1.1.372, 1.1.1.72), encoded by WP_000250647.1 or WP_001199790.1.
- ATP + Dihydroxyacetone -> ADP + Dihydroxyacetone phosphate + H+ in the cytosol. Dihydroxyacetone kinase (EC 2.7.1.29), encoded by WP_000431666.1.
Subsystem: Glycerolipid metabolism

- Aminoacetaldehyde + H2O + NAD+ <-> Glycine + 2 H+ + NADH in the cytosol. Aminoacetaldehyde oxidation, no gene assigned.
- Adenosine 5'-phosphosulfate + Reduced thioredoxin -> AMP + 2 H+ + Sulfite + Oxidized thioredoxin in the cytosol. Adenosine 5'-phosphosulfate reductase; (EC 1.8.4.10), encoded by WP_012601353.1.
Subsystem: Sulfur metabolism

- Acetamide + H2O -> Acetate + Ammonium in the cytosol. Amidase (EC 3.5.1.4), encoded by WP_001118054.1.
- Choline + NAD+ -> Betaine aldehyde + H+ + NADH in the cytosol. Choline dehydrogenase (EC 1.1.1.1), encoded by WP_000301660.1 or WP_000741500.1.
Subsystem: Other Amino Acid Metabolism

- L-Arabinose + H+ + NADPH <-> L Arabinitol + NADP+ in the cytosol. Arabinose reductase (EC 1.1.1.2, 1.1.1.21), encoded by WP_000097807.1.
- 2-Inosose + ATP -> ADP + Dihydroxyacetone phosphate + 2 H+ + Malonate semialdehyde in the cytosol. Inositol catabolic reactions  lumped, encoded by WP_012601329.1.
Subsystem: Carbohydrates and related molecules

- L-Arginine [extracellular space] + Ornithine [cytosol] <-> L-Arginine [cytosol] + Ornithine [extracellular space]. Arginine/ornithine antiporter, encoded by WP_001331567.1.
Subsystem: ARG transport

- Arsenite [cytosol] + H+ [periplasm] -> Arsenite [periplasm] + H+ [cytosol]. Arsenite transporter via proton antiport  periplasm, encoded by WP_000056412.1.
Subsystem: Heavy Metal Tolerance

- Betaine aldehyde + H2O + NAD+ -> Glycine betaine + 2 H+ + NADH in the cytosol. Betaine-aldehyde dehydrogenase (EC 1.2.1.8), no gene assigned.
Subsystem: Glycine, serine and threonine metabolism

- 2 Hydrogen peroxide -> 2 H2O + O2 in the cytosol. Catalase (EC 1.11.1.21, 1.11.1.6), encoded by WP_000077882.1 or WP_001296626.1.
- 2 H+ + 2 Superoxide anion -> Hydrogen peroxide + O2 in the cytosol. Superoxide dismutase (EC 1.15.1.1), encoded by WP_000007283.1 or WP_001374906.1.
Subsystem: ROS Detoxification

- H2O [cytosol] + 4 UDPglucose [cytosol] -> Cellulose (n=4 repeating units) [periplasm] + 4 H+ [cytosol] + 4 UDP [cytosol]. Cellulose synthase  UDP forming, encoded by WP_000025883.1 and WP_001225074.1 and WP_001332146.1.
- Cellulose (n=4 repeating units) + H2O -> 2 Cellobiose in the periplasm. Endo 1 4 D glucanase cellolose, encoded by WP_001304954.1.
Subsystem: Cell Envelope Biosynthesis, Cellulose Metabolism

- Carboxymycobactin T (R=8 carbon, final carbon is carboxyl group) [cytosol] + Iron (Fe3+) [extracellular space] -> Iron(III) chelated carboxymycobactin T (R=8 carbon, final carbon is carboxyl group) [cytosol]. CMCBTFL, encoded by WP_001298568.1.
- Iron(III) chelated carboxymycobactin T (R=8 carbon, final carbon is carboxyl group) -> Carboxymycobactin T (R=8 carbon, final carbon is carboxyl group) + Iron (Fe3+) + H+ in the cytosol. CMCBTFU, encoded by WP_001298568.1.
Subsystem: Redox Metabolism

- Hydrogen cyanide + Thiosulfate -> H+ + Sulfite + Thiocyanate in the cytosol. Cyanide sulfurtransferase (EC 2.8.1.1), encoded by WP_000108634.1 or WP_000371924.1 or WP_001156181.1 or WP_001229462.1 or WP_012601460.1.
Subsystem: Sulfite metabolism

- NADH + Orotate + H+ -> (S)-Dihydroorotate + NAD+ in the cytosol. Dihydoorotic acid dehydrogenase (EC 1.3.1.14), encoded by WP_001110630.1.
Subsystem: Pyrimidine Biosynthesis

- 1,2-Dihydroxy-1,2-dihydrophenylacetyl-CoA + CoA + 2 H2O -> (3S)-3-Hydroxyadipyl-CoA + Acetyl-CoA + Hydrogen + H+ in the cytosol. 1,2-Dihydroxy-1,2-dihydrophenylacetyl-CoA Hydratase/Isomerase/Ketothiolase complex, no gene assigned.
Subsystem: Phenylacetyl-CoA pathway

- 2,5-diketo-D-gluconate + H+ + NADPH -> 2-Dehydro-D-gluconate + NADP+ in the cytosol. 2 5 diketo D gluconate reductase, encoded by WP_000097807.1.
Subsystem: Alternate Carbon, Ascorbate and Aldarate Metabolism

- 5,6-dihydrouracil + NADP+ <-> H+ + NADPH + Uracil in the cytosol. Dihydrouracil dehydrogenase (NADP) (EC 1.3.1.2), encoded by WP_001110630.1.
Subsystem: Pyrimidine catabolism

- ATP + CoA + Octanoate (n-C8:0) -> AMP + Octanoyl-CoA (n-C8:0CoA) + Diphosphate in the cytosol. Fatty-acid--CoA ligase (octanoate) (EC 6.2.1.3), no gene assigned.
Subsystem: Fatty acid activation

- FADH2 + Menaquinone 8 -> FAD + Menaquinol 8 in the cytosol. Menaquinone:FAD oxidoreductase, encoded by WP_000080730.1 or WP_001091515.1 or (WP_000692229.1 and WP_001091515.1).
- Hydrogen [cytosol] + 2 H+ [cytosol] + Menaquinone 8 [cytosol] -> 2 H+ [extracellular space] + Menaquinol 8 [cytosol]. Hydrogenase (menaquinone8: 2 protons), encoded by WP_001059916.1.
Subsystem: Energy Metabolism

- Dodecanoyl-ACP (n-C12:0ACP) + 2 H+ + Malonyl-[acyl-carrier protein] + NADPH -> Acyl carrier protein + CO2 + H2O + NADP+ + Cis-tetradec-7-enoyl-[acyl-carrier protein] (n-C14:1) in the cytosol. Fatty acid biosynthesis (n-C14:1), encoded by WP_000517443.1.
Subsystem: Fatty acid synthesis

- D-Fructose 1-phosphate <-> Dihydroxyacetone phosphate + D-Glyceraldehyde in the cytosol. D Fructose 1 phosphate D glyceraldehyde 3 phosphate lyase (EC 4.1.2.13), encoded by WP_000457127.1 or WP_000961375.1.
- NAD+ + D-Sorbitol -> D-Fructose + H+ + NADH in the cytosol. D sorbitol dehydrogenase  D fructose producing (EC 1.1.1.14, 1.1.1.15), encoded by WP_000645203.1 or WP_000798120.1.
Subsystem: Fructose and mannose metabolism

- Formate + NAD+ -> CO2 + NADH in the cytosol. Formate dehydrogenase (EC 1.2.1.2), encoded by WP_000027720.1 or WP_000726663.1 or WP_000753589.1.
Subsystem: Methane metabolism

- Flavin mononucleotide reduced C17H21N4O9P + Methanesulfonate + O2 -> Formaldehyde + FMN C17H19N4O9P + H2O + H+ + Sulfite in the cytosol. FmnRD dependent monooxygenase  methanesulfonate, no gene assigned.
- 3 H2O + Hydrogen sulfide + 3 NADP+ <-> 5 H+ + 3 NADPH + Sulfite in the cytosol. Sulfite reductase  NADPH2 (EC 1.8.1.2), encoded by WP_000763758.1.
Subsystem: Phosphate and sulfur

- FMN C17H19N4O9P + H+ + NADPH -> Flavin mononucleotide reduced C17H21N4O9P + NADP+ in the cytosol. FMN reductase  NADPH dependent, encoded by WP_000189167.1.
Subsystem: Membrane bioenergetics

- Beta D-Galactose -> D-Galactose in the cytosol. Aldose 1-epimerase (galactose) (EC 5.1.3.3), encoded by WP_001167545.1.
Subsystem: Galactose metabolism

- Beta D-Galactose [extracellular space] + H+ [extracellular space] -> Beta D-Galactose [cytosol] + H+ [cytosol]. GALt2_3, no gene assigned.
- H+ [extracellular space] + D-Sorbitol [extracellular space] -> H+ [cytosol] + D-Sorbitol [cytosol]. D sorbitol transport in via proton symport, encoded by WP_000834413.1.
Subsystem: Secondary transporters

- Glyceraldehyde 3-phosphate + NAD+ + Phosphate -> 3-Phospho-D-glyceroyl phosphate + NADH + H+ in the cytosol. Glyceraldehyde-3-phosphate dehydrogenase, encoded by WP_000048685.1.
Subsystem: Energy Production and Conversion

- Adenosyl cobinamide + GTP <-> Adenosyl cobinamide phosphate + GDP + H+ in the cytosol. GDOCBIK, no gene assigned.
Subsystem: Vitamin B12 and protoheme metabolism

- Alpha D-glucose [extracellular space] + Phosphoenolpyruvate [cytosol] -> Alpha-D-glucose 6 phosphate [cytosol] + Pyruvate [cytosol]. GLCADpts, encoded by WP_000037974.1 or WP_000810560.1.
- Phosphoenolpyruvate [cytosol] + D-Sorbitol [extracellular space] -> Pyruvate [cytosol] + D-Sorbitol 6-phosphate [cytosol]. D-sorbitol transport via PEP:Pyr PTS, encoded by WP_000955864.1 or WP_001185150.1.
Subsystem: PEP-dependent transporter

- Glycolate + O2 -> Glyoxylate + Hydrogen peroxide in the cytosol. Glycolate oxidase (EC 1.1.3.15), encoded by WP_000613026.1.
- (R)-3-Hydroxybutyryl-CoA <-> Crotonoyl-CoA + H2O in the cytosol. (3R)-3-Hydroxybutanoyl-CoA hydro-lyase (EC 4.2.1.55), no gene assigned.
Subsystem: Glyoxylate and dicarboxylate metabolism

- 2 Reduced glutathione + Hydrogen peroxide -> Oxidized glutathione + 2 H2O in the cytosol. Glutathione peridoxase (EC 1.11.1.9), encoded by WP_001154175.1.
Subsystem: Glutathione metabolism

- Alpha D-glucose <-> D-Glucose in the cytosol. Aldose 1-epimerase (EC 5.1.3.3), encoded by WP_001167545.1.
- ATP + D-Fructose -> ADP + D-Fructose 6-phosphate + H+ in the cytosol. Hexokinase (D-fructose:ATP), encoded by WP_000048611.1.
Subsystem: Carbohydrate Metabolism

- Myo-Inositol + NAD+ -> 2-Inosose + H+ + NADH in the cytosol. Inositol 2-dehydrogenase (EC 1.1.1.18), encoded by WP_000833575.1 or WP_001282537.1.
Subsystem: Central Metabolism

- 2-Oxoglutarate + L-Lysine <-> L 2 Aminoadipate 6 semialdehyde + L-Glutamate in the cytosol. R00457, no gene assigned.
Subsystem: L-alpha-aminoadipic acid (L-AAA) biosynthesis

- ATP + (R)-3-Hydroxybutanoate + 2 L-Lysine + 2 NADP+ + 3.5 O2 + Octanoyl-CoA (n-C8:0CoA) + Salicylate + L-Serine -> ADP + Carboxymycobactin T (R=8 carbon, final carbon is carboxyl group) + CO2 + CoA + 5 H2O + 2 H+ + 2 NADPH + Phosphate in the cytosol. MCBTS3, encoded by WP_000623035.1.
Subsystem: Membrane Metabolism

- 5-Methylcytosine + H2O + H+ -> Ammonium + Thymine in the cytosol. 5-Methylcytosine aminohydrolase (EC 3.5.4.1), encoded by WP_001301544.1.
Subsystem: Nucleotide Metabolism

- L-Methionine <-> D-Methionine in the cytosol. METRR, no gene assigned.
Subsystem: Cysteine and methionine metabolism

- D-Glucose 6-phosphate -> 1D-myo-Inositol 1-phosphate in the cytosol. Myo Inositol 1 phosphate synthase (EC 5.5.1.4), no gene assigned.
Subsystem: Inositol phosphate metabolism

- CoA + Malonate semialdehyde + NAD+ -> Acetyl-CoA + CO2 + NADH in the cytosol. Methylmalonate-semialdehyde dehydrogenase (malonic semialdehyde) (EC 1.2.1.18, 1.2.1.27), encoded by WP_000450724.1.
Subsystem: Inositol Metabolism

- H2O + NAD+ <-> AMP + NMN + 2 H+ in the cytosol. NAD diphosphatase, peroxisomal, encoded by WP_012601795.1.
Subsystem: Lipid Metabolism

- Nitrite [cytosol] <-> Nitrite [extracellular space]. Nitrite transport, extracellular, encoded by WP_012601648.1.
- Zinc [extracellular space] -> Zinc [cytosol]. Cation Diffusion Facilitator (Cdf) Tcdb:2.A.4.2.3, encoded by WP_001337568.1.
Subsystem: Channel-type facilitator

- H+ + Ammonia <-> Ammonium in the cytosol. Ammomnium proton dissociation, spontaneous (no gene).
Subsystem: Other

- Nitrate [extracellular space] <-> Nitrate [cytosol]. Nitrate transport, extracellular, encoded by WP_012601648.1.
Subsystem: NO3 transport

- ATP + H2O -> ADP + H+ + Phosphate in the cytosol. Nucleoside-triphosphatase (ATP) (EC 3.6.1.15, 3.6.1.3, 3.6.1.5, 3.6.1.8, 3.6.3.1, 3.6.3.10, 3.6.3.11, 3.6.3.12, 3.6.3.14, 3.6.3.15, 3.6.3.16, 3.6.3.17, 3.6.3.18, 3.6.3.19, 3.6.3.2, 3.6.3.20, 3.6.3.21, 3.6.3.22, 3.6.3.23, 3.6.3.24, 3.6.3.25, 3.6.3.26, 3.6.3.27, 3.6.3.28, 3.6.3.29, 3.6.3.3, 3.6.3.30, 3.6.3.31, 3.6.3.32, 3.6.3.33, 3.6.3.34, 3.6.3.35, 3.6.3.36, 3.6.3.37, 3.6.3.38, 3.6.3.39, 3.6.3.4, 3.6.3.40, 3.6.3.41, 3.6.3.42, 3.6.3.43, 3.6.3.44, 3.6.3.46, 3.6.3.47, 3.6.3.48, 3.6.3.49, 3.6.3.5, 3.6.3.50, 3.6.3.51, 3.6.3.52, 3.6.3.53, 3.6.3.54, 3.6.3.6, 3.6.3.7, 3.6.3.8, 3.6.3.9, 3.6.4.1, 3.6.4.10, 3.6.4.11, 3.6.4.12, 3.6.4.13, 3.6.4.2, 3.6.4.3, 3.6.4.4, 3.6.4.5, 3.6.4.6, 3.6.4.7, 3.6.4.8, 3.6.4.9), encoded by WP_000041976.1 or WP_000516135.1.
- ATP + H2O -> ADP + H+ + Phosphate in the cytosol. ATP maintenance requirement (EC 3.6.1.15, 3.6.1.3, 3.6.1.5), no gene assigned.
Subsystem: Biomass and maintenance functions

- 4-Methyl-2-oxopentanoate + CoA + NAD+ <-> CO2 + Isovaleryl-CoA + NADH in the cytosol. 2-oxoisovalerate dehydrogenase (acylating; 4-methyl-2-oxopentaoate) (EC 1.2.1.25), no gene assigned.
Subsystem: Valine, leucine and isoleucine degradation

- Dihydrolipoamide + NAD+ -> H+ + Lipoamide + NADH in the cytosol. Pyruvate dehydrogenase (dihydrolipoamide dehydrogenase) reversible (EC 1.8.1.4), encoded by WP_001046332.1.
Subsystem: TCA cycle

- H2O + Phenethylamine + Pyrroloquinoline-quinone -> Ammonium + Phenylacetaldehyde + Reduced pyrroloquinoline-quinone in the periplasm. Phenethylamine pqq  oxidoreductase  deaminating, encoded by WP_001187378.1.
Subsystem: Aromatic Compounds Degradation, Phenylacetyl CoA Catabolom

- O2 + L-Phenylalanine + Tetrahydromonapterin -> Dihydromonapterin + H2O + L-Tyrosine in the cytosol. L Phenylalanine tetrahydrobiopterinoxygen oxidoreductase  Tetrahydromonapterin, no gene assigned.
Subsystem: Aromatic Compounds Degradation, Homogentisate pathway

- Alpha-D-Ribose 5-phosphate + Uracil -> H2O + Pseudouridine 5 phosphate in the cytosol. Pseudouridylate synthase, encoded by WP_000079111.1.
Subsystem: Translation

- Isochorismate -> Pyruvate + Salicylate in the cytosol. Salicylate synthase (EC 4.2.99.21), encoded by WP_000703034.1.
Subsystem: siderophore biosynthesis

- 2 H+ + 2 Superoxide anion -> Hydrogen peroxide + O2 in the periplasm. Superoxide dismutase (EC 1.15.1.1), encoded by WP_001298528.1.
Subsystem: superoxide radicals degradation

- 2-Oxoglutarate + L-Tryptophan <-> L-Glutamate + Indolepyruvate in the cytosol. Tryptophan transaminase (EC 2.6.1.27), encoded by WP_000486936.1.
Subsystem: Tryptophan metabolism

- UDP-N-acetyl-D-glucosamine <-> UDP-N-acetyl-D-galactosamine in the cytosol. UDP-N-acetylglucosamine 4-epimerase (EC 5.1.3.2, 5.1.3.7), encoded by WP_000026029.1 or WP_000999467.1.
Subsystem: Aminosugar metabolism